mergedModel (LewisLabUCSD/celegans_reconciliation): Core modifications of N-Glycans
Organism: Caenorhabditis elegans
25 reactions and 5 genes.

- H2O + MGn => MM + N-Acetyl-D-glucosamine in the cytosol. RXN909 289 c, encoded by hex-2 [WBGene00015767]. Synonyms: none
proteins: C14C11.3
citations:
- MM + GDP-L-fucose => MMF3b + H+ + GDP in the cytosol. RXN909 298 c, encoded by fut-6 [WBGene00020222]. Synonyms: none
proteins: T05A7.5
citations:
- MM + GDP-L-fucose => MMF3 + H+ + GDP in the cytosol. RXN909 299 c, encoded by fut-1 [WBGene00001505]. Synonyms: none
proteins: K08F8.3
citations:
- H2O + MGn => MM + N-Acetyl-D-glucosamine in the mitochondrion. RXN909 289 m, encoded by hex-2 [WBGene00015767]. Synonyms: none
proteins: C14C11.3
citations:
- H2O + MGnF6Gal => MMF6Gal + N-Acetyl-D-glucosamine in the mitochondrion. RXN909 304 m, encoded by hex-2 [WBGene00015767]. Synonyms: none
proteins: C14C11.3
citations:
- H2O + MGnF3F6GalB => MMF3F6GalB + N-Acetyl-D-glucosamine in the mitochondrion. RXN909 307 m, encoded by hex-2 [WBGene00015767]. Synonyms: none
proteins: C14C11.3
citations:
- H2O + MGnF3F6b => N-Acetyl-D-glucosamine + MMF3F6b in the mitochondrion. RXN909 303 m, encoded by hex-2 [WBGene00015767]. Synonyms: none
proteins: C14C11.3
citations:
- MGn + GDP-L-fucose => MGnF6 + H+ + GDP in the cytosol. RXN909 290 c, encoded by fut-8 [WBGene00001508]. Synonyms: none
proteins: C10F3.6
citations:
- MGnF6 + UDPgalactose => MGnF6Gal + H+ + UDP in the cytosol. RXN909 296 c, encoded by galt-1 [WBGene00019763]. Synonyms: none
proteins: M03F8.4
citations:
- H2O + MGnF6Gal => MMF6Gal + N-Acetyl-D-glucosamine in the cytosol. RXN909 304 c, encoded by hex-2 [WBGene00015767]. Synonyms: none
proteins: C14C11.3
citations:
- MMF6Gal + GDP-L-fucose => MMF3F6GalB + H+ + GDP in the cytosol. RXN909 306 c, encoded by fut-6 [WBGene00020222]. Synonyms: none
proteins: T05A7.5
citations:
- MMF3F6GalB + GDP-L-fucose => MMF3F3F6Gal + H+ + GDP in the cytosol. RXN909 311 c, encoded by fut-1 [WBGene00001505]. Synonyms: none
proteins: K08F8.3
citations:
- MMF6Gal + GDP-L-fucose => MMF3F6Gal + H+ + GDP in the cytosol. RXN909 308 c, encoded by fut-1 [WBGene00001505]. Synonyms: none
proteins: K08F8.3
citations:
- MMF3F6Gal + GDP-L-fucose => MMF3F3F6Gal + H+ + GDP in the cytosol. RXN909 312 c, encoded by fut-6 [WBGene00020222]. Synonyms: none
proteins: T05A7.5
citations:
- MGnF6Gal + GDP-L-fucose => MGnF3F6GalB + H+ + GDP in the cytosol. RXN909 305 c, encoded by fut-6 [WBGene00020222]. Synonyms: none
proteins: T05A7.5
citations:
- H2O + MGnF3F6GalB => MMF3F6GalB + N-Acetyl-D-glucosamine in the cytosol. RXN909 307 c, encoded by hex-2 [WBGene00015767]. Synonyms: none
proteins: C14C11.3
citations:
- MGnF6 + GDP-L-fucose => MGnF3F6b + H+ + GDP in the cytosol. RXN909 297 c, encoded by fut-6 [WBGene00020222]. Synonyms: none
proteins: T05A7.5
citations:
- H2O + MGnF3F6b => N-Acetyl-D-glucosamine + MMF3F6b in the cytosol. RXN909 303 c, encoded by hex-2 [WBGene00015767]. Synonyms: none
proteins: C14C11.3
citations:
- MMF3F6b + GDP-L-fucose => MMF3F3F6 + H+ + GDP in the cytosol. RXN909 302 c, encoded by fut-1 [WBGene00001505]. Synonyms: none
proteins: K08F8.3
citations:
- H2O + MGnF6 => N-Acetyl-D-glucosamine + MMF6 in the cytosol. RXN909 294 c, encoded by hex-2 [WBGene00015767]. Synonyms: none
proteins: C14C11.3
citations:
- MMF6 + GDP-L-fucose => MMf3F6 + H+ + GDP in the cytosol. RXN909 295 c, encoded by fut-1 [WBGene00001505]. Synonyms: none
proteins: K08F8.3
citations:
- MMf3F6 + GDP-L-fucose => MMF3F3F6 + H+ + GDP in the cytosol. RXN909 300 c, encoded by fut-6 [WBGene00020222]. Synonyms: none
proteins: T05A7.5
citations:
- MMF6 + GDP-L-fucose => MMF3F6b + H+ + GDP in the cytosol. RXN909 301 c, encoded by fut-6 [WBGene00020222]. Synonyms: none
proteins: T05A7.5
citations:
- MGn + GDP-L-fucose => MGnF6 + H+ + GDP in the mitochondrion. RXN909 290 m, encoded by fut-8 [WBGene00001508]. Synonyms: none
proteins: C10F3.6
citations:
- H2O + MGnF6 => N-Acetyl-D-glucosamine + MMF6 in the mitochondrion. RXN909 294 m, encoded by hex-2 [WBGene00015767]. Synonyms: none
proteins: C14C11.3
citations:

Genes: galt-1, fut-1, hex-2, fut-6, fut-8